AGORA2 Barnesiella intestinihominis YIT 11860: Methionine and cysteine metabolism
Organism: Barnesiella intestinihominis YIT 11860
14 reactions and 15 genes.

- S-Adenosyl-L-homocysteine + H2O <=> Adenine + S-Ribosyl-L-homocysteine in the cytosol. S-adenosylhomocysteine nucleosidase reversible (EC 3.2.2.9), encoded by g.27473.CDS.893 and g.27473.CDS.893. MetaNetX MNXR579.
- S-Ribosyl-L-homocysteine => 4,5-dihydroxy-2,3-pentanedione + L-homocysteine in the cytosol. S-ribosylhomocysteine cleavage enzyme (EC 4.4.1.21), encoded by g.27473.CDS.757. MetaNetX MNXR4623.
- O-Acetyl-L-homoserine + Reduced thioredoxin + thiosulfate(2-) <=> Acetate + H+ + L-homocysteine + Sulfite + Oxidized thioredoxin in the cytosol. O-Acetyl-L-homoserine acetate-lyase (EC 2.5.1.49), encoded by 742726.3.peg.872. MetaNetX MNXR93985.
- O-Acetyl-L-serine + Reduced thioredoxin + thiosulfate(2-) <=> Acetate + L-cysteine + H+ + Sulfite + Oxidized thioredoxin in the cytosol. cysteine synthase (Thiosulfate) (EC 2.5.1.47), encoded by 742726.3.peg.1441. MetaNetX MNXR82091.
- L-homocysteine + L-serine => L-cystathionine + H2O in the cytosol. Cystathionine Beta-Synthase (EC 4.2.1.22), encoded by 742726.3.1441_5.peg. Rhea 10115; KEGG R01290; MetaNetX MNXR97019.
- L-cystathionine + H2O => L-homocysteine + Ammonium + Pyruvate in the cytosol. cystathionine b-lyase (EC 4.4.1.8), encoded by 742726.3.1122_12.peg. MetaNetX MNXR93712.
- 5-Methyltetrahydrofolate + L-homocysteine => H+ + L-methionine + 5,6,7,8-Tetrahydrofolate in the cytosol. Methionine Synthase (EC 2.1.1.13), encoded by 742726.3.1095.peg. Rhea 11175; KEGG R00946; MetaNetX MNXR101481.
- ATP + H2O + L-methionine => S-Adenosyl-L-methionine + phosphate + Diphosphate in the cytosol. Methionine Adenosyltransferase (EC 2.5.1.6), encoded by g.27473.CDS.1942. Rhea 21083; KEGG R00177; MetaNetX MNXR101407.
- O-Acetyl-L-homoserine + Hydrogen sulfide => Acetate + H+ + L-homocysteine in the cytosol. O-acetylhomoserine (thiol)-lyase (EC 2.5.1.49), encoded by 742726.3.872.peg. MetaNetX MNXR30666.
- L-homoserine + Succinyl-CoA => CoA + O-Succinyl-L-homoserine in the cytosol. homoserine O-succinyltransferase (EC 2.3.1.46), encoded by 742726.3.593.peg. MetaNetX MNXR3051.
- Hydrogen sulfide + O-Succinyl-L-homoserine => H+ + L-homocysteine + Succinate in the cytosol. O-succinylhomoserine lyase (H2S), irreversible (EC 4.2.99.9), encoded by g.27473.CDS.156. MetaNetX MNXR32404.
- Acetyl-CoA + L-serine => O-Acetyl-L-serine + CoA in the cytosol. Serine acetyltransferase (EC 2.3.1.30), encoded by 742726.3.2638_4.peg or 742726.3.2736_1.peg or 742726.3.969_4.peg. MetaNetX MNXR4808.
- O-Acetyl-L-serine + Hydrogen sulfide => Acetate + L-cysteine + H+ in the cytosol. cysteine synthase (EC 2.5.1.47), encoded by 742726.3.1441_5.peg. MetaNetX MNXR30965.
- L-serine => Ammonium + Pyruvate in the cytosol. L-Serine Ammonia-Lyase Ec:4.3.1.17, encoded by g.27473.CDS.1065. MetaNetX MNXR84190.

Genes: g.27473.CDS.893, 742726.3.872.peg, 742726.3.peg.872, 742726.3.1441_5.peg, 742726.3.peg.1441, 742726.3.1122_12.peg, 742726.3.593.peg, g.27473.CDS.1942, 742726.3.1095.peg, g.27473.CDS.757, 742726.3.2638_4.peg, 742726.3.2736_1.peg, 742726.3.969_4.peg, g.27473.CDS.156, g.27473.CDS.1065